One subsystem of 103621.21 (emmamglass/ProbioticsAndWomensHealth), a genome-scale metabolic model of Actinomyces urogenitalis: 4 reactions and 9 genes.
The model file names no subsystems; reactions are grouped by the subsystem or pathway that their identifiers have in BiGG, VMH, KEGG or MetaCyc, so a group may be only a fragment of its pathway.
Gene identifiers with a prefix, such as now:GBF35_11770, appear to be sequence matches in KEGG and can belong to other species.

reaction | equation | compartment | EC | gene rule | PMID
Beta-D-Glucosyl-2-Coumarinate Glucohydrolase | beta-D-Glucosyl-2-coumarinate + H2O <-> 2-Coumarinate + beta-D-Glucose | cytosol | 3.2.1.21 | now:GBF35_11770 or mfol:DXT68_14260 or ard:AXF14_09230 or noa:BKM31_32915 or acq:AM609_12760 or actz:CWT12_09785 | -
S-Adenosyl-L-Methionine:Caffeoyl-Coa 3-O-Methyltransferase | 5-Hydroxyferuloyl-CoA + S-Adenosyl-L-methionine <-> Sinapoyl-CoA + S-Adenosyl-homocysteine + H+ | cytosol | 2.1.1.104 | kit:CFP65_2063 or mhd:Marky_1547 | -
phenylacrylic acid decarboxylase | 4-Coumarate + H+ -> 4-Vinylphenol + CO2 | cytosol | 4.1.1.- | niy:FQ775_05405 | -
rxn02415 | Caffeate + H+ -> 3,4-Dihydroxystyrene + CO2 | cytosol | 4.1.1.- | niy:FQ775_05405 | -

Subsystem: Phenylpropanoid biosynthesis